One subsystem of Lactobacillus rhamnosus strain Lr073 (Tjmoutinho/Lactobacillus), a genome-scale metabolic model of Lacticaseibacillus rhamnosus: 6 reactions and 8 genes.
The model file names no subsystems; reactions are grouped by the subsystem or pathway that their identifiers have in BiGG, VMH, KEGG or MetaCyc, so a group may be only a fragment of its pathway.

reaction | equation | compartment | EC | gene rule | PMID
L-arogenate:2-oxoglutarate aminotransferase | Oxaloacetate + Pretyrosine ⇌ L-Aspartate + Prephenate | cytosol | 2.6.1.57, 2.6.1.78 | 47715__SBML_DOT[SBML_DOT__peg_._1065 or 47715__SBML_DOT[SBML_DOT__peg_._3077 or 47715__SBML_DOT[SBML_DOT__peg_._3162 | -
N-(5-Phospho-D-ribosyl)anthranilate:pyrophosphate phosphoribosyl-transferase | Anthranilate + PRPP → PPi + H+ + N-5-phosphoribosyl-anthranilate | cytosol | 2.4.2.18 | 47715__SBML_DOT[SBML_DOT__peg_._42 | -
N-(5-Phospho-beta-D-ribosyl)anthranilate ketol-isomerase | N-5-phosphoribosyl-anthranilate ⇌ 1-(2-carboxyphenylamino)-1-deoxyribulose 5-phosphate | cytosol | 5.3.1.24 | 47715__SBML_DOT[SBML_DOT__peg_._576 | -
1-(2-Carboxyphenylamino)-1-deoxy-D-ribulose-5-phosphate carboxy-lyase(cyclizing) | H+ + 1-(2-carboxyphenylamino)-1-deoxyribulose 5-phosphate → H2O + CO2 + Indoleglycerol phosphate | cytosol | 4.1.1.48 | 47715__SBML_DOT[SBML_DOT__peg_._577 | -
(1S,2R)-1-C-(indol-3-yl)glycerol 3-phosphate D-glyceraldehyde-3-phosphate-lyase | Indoleglycerol phosphate ⇌ Glyceraldehyde3-phosphate + indol | cytosol | 4.1.2.8, 4.2.1.20 | 47715__SBML_DOT[SBML_DOT__peg_._574 and 47715__SBML_DOT[SBML_DOT__peg_._575 | -
L-serine hydro-lyase (adding indole; L-tryptophan-forming) | L-Serine + indol → H2O + L-Tryptophan | cytosol | 4.2.1.122, 4.2.1.20 | 47715__SBML_DOT[SBML_DOT__peg_._574 and 47715__SBML_DOT[SBML_DOT__peg_._575 | -

Genes: 47715__SBML_DOT[SBML_DOT__peg_._574, 47715__SBML_DOT[SBML_DOT__peg_._575, 47715__SBML_DOT[SBML_DOT__peg_._1065, 47715__SBML_DOT[SBML_DOT__peg_._3077, 47715__SBML_DOT[SBML_DOT__peg_._3162, 47715__SBML_DOT[SBML_DOT__peg_._576, 47715__SBML_DOT[SBML_DOT__peg_._42, 47715__SBML_DOT[SBML_DOT__peg_._577

Subsystem: Phenylalanine, tyrosine and tryptophan biosynthesis